MUC-GLYCAN DEG in an organism or community that the file does not name
Subsystem of agita_genomic (mishakula-group/Dechloromonas_agitata_GSM), a genome-scale metabolic model of an organism or community that the file does not name. It holds 8 reactions and 1 gene.

- H2O-c0 + Chitobiose-c0 -> 2 N-Acetyl-D-glucosamine-c0 in the cytosol. chitobiose N-acetylglucosaminohydrolase (EC 3.2.1.52, 3.2.1.29, 3.2.1.30), encoded by NZ_KI912532_1_2714153_2715148.
- H2O-c0 + GA2-c0 -> N-Acetyl-D-chondrosamine-c0 + LacCer in the cytosol. beta-D-Galactosyl-1,4-beta-D-glucosylceramide N-acetylhexosaminohydrolase (EC 3.2.1.52, 3.2.1.29, 3.2.1.30), encoded by NZ_KI912532_1_2714153_2715148.
- H2O-c0 + Globoside-c0 -> N-Acetyl-D-chondrosamine-c0 + Trihexosylceramide-c0 in the cytosol. Trihexosylceramide N-acetylhexosaminohydrolase (EC 3.2.1.52, 3.2.1.29, 3.2.1.30), encoded by NZ_KI912532_1_2714153_2715148.
- H2O-c0 + GM2 -> N-Acetyl-D-chondrosamine-c0 + GM3 in the cytosol. N-Acetyl-D-galactosaminyl-(N-acetylneuraminyl)-D-galactosyl-D- glucosylceramide N-acetylhexosaminohydrolase (EC 3.2.1.52, 3.2.1.29, 3.2.1.30), encoded by NZ_KI912532_1_2714153_2715148.
- H2O-c0 + Chitobiose-c0 -> 2 N-Acetyl-beta-D-glucosamine in the cytosol. chitobiose N-acetylglucosaminohydrolase (EC 3.2.1.52, 3.2.1.29, 3.2.1.30), encoded by NZ_KI912532_1_2714153_2715148.
- H2O-c0 + GA2-c0 -> LacCer + N-Acetyl-beta-D-galactosamine in the cytosol. beta-D-Galactosyl-1,4-beta-D-glucosylceramide N-acetylhexosaminohydrolase (EC 3.2.1.52, 3.2.1.29, 3.2.1.30), encoded by NZ_KI912532_1_2714153_2715148.
- H2O-c0 + Globoside-c0 -> Trihexosylceramide-c0 + N-Acetyl-beta-D-galactosamine in the cytosol. Trihexosylceramide N-acetylhexosaminohydrolase (EC 3.2.1.52, 3.2.1.29, 3.2.1.30), encoded by NZ_KI912532_1_2714153_2715148.
- H2O-c0 + GM2 -> GM3 + N-Acetyl-beta-D-galactosamine in the cytosol. N-Acetyl-D-galactosaminyl-(N-acetylneuraminyl)-D-galactosyl-D- glucosylceramide N-acetylhexosaminohydrolase (EC 3.2.1.52, 3.2.1.29, 3.2.1.30), encoded by NZ_KI912532_1_2714153_2715148.